MAG1 (Sahak212/metabolic_models): chitin degradation to ethanol
Organism: an organism or community that the file does not name
4 reactions and 3 genes.

- H+ + Oxaloacetate -> CO2 + Pyruvate in the cytosol. oxaloacetate carboxy-lyase (pyruvate-forming) (EC 4.1.1.112, 4.1.1.3, 7.2.4.2), encoded by gnl_Prokka_MAG1_2_510306_508606. KEGG R00217; MetaNetX MNXR102097.
- ATP + CoA + Acetate -> H+ + AMP + PPi + Acetyl-CoA in the cytosol. Acetate:CoA ligase (AMP-forming) (EC 6.2.1.1), encoded by gnl_Prokka_MAG1_2_134126_135658 or gnl_Prokka_MAG1_2_452931_451399. KEGG R00235; MetaNetX MNXR95413.
- ATP + Acetate -> PPi + Acetyl adenylate in the cytosol. ATP:acetate adenylyltransferase (EC 6.2.1.1), encoded by gnl_Prokka_MAG1_2_134126_135658 or gnl_Prokka_MAG1_2_452931_451399. KEGG R00316; MetaNetX MNXR105307.
- CoA + Acetyl adenylate -> H+ + AMP + Acetyl-CoA in the cytosol. acetyl adenylate:CoA acetyltransferase (EC 6.2.1.1), encoded by gnl_Prokka_MAG1_2_134126_135658 or gnl_Prokka_MAG1_2_452931_451399. KEGG R00236; MetaNetX MNXR105304.

Genes: gnl_Prokka_MAG1_2_510306_508606, gnl_Prokka_MAG1_2_134126_135658, gnl_Prokka_MAG1_2_452931_451399